Branched-Chain Amino Acid Biosynthesis in Pseudomonas putida
Subsystem of Pseudomonas putida GB-1 SEED model (ModelSEED/ProjectNotebooks), a genome-scale metabolic model of Pseudomonas putida. It holds 15 reactions and 12 genes.

1. L-Isoleucine:NAD+ oxidoreductase(deaminating), EC 1.4.1.9
   H2O + NAD + L-Isoleucine <-> NADH + NH3 + H+ + 3MOP  (cytosol)
   Genes: peg.4571

2. L-threonine ammonia-lyase, EC 4.3.1.19
   L-Threonine -> NH3 + 2-Oxobutyrate  (cytosol)
   Genes: (peg.2473) or (peg.2820) or (peg.5168)

3. (S)-2-Aceto-2-hydroxybutanoate pyruvate-lyase (carboxylating), EC 2.2.1.6
   2-Oxobutyrate + 2-Hydroxyethyl-ThPP <-> TPP + 2-Aceto-2-hydroxybutanoate  (cytosol)
   Genes: peg.4647 and peg.4648

4. 2-Acetolactate pyruvate-lyase (carboxylating), EC 2.2.1.6
   TPP + ALCTT <-> Pyruvate + 2-Hydroxyethyl-ThPP  (cytosol)
   Genes: peg.4647 and peg.4648

5. (S)-2-Aceto-2-hydroxybutanoate:NADP+ oxidoreductase (isomerizing), EC 1.1.1.86
   2-Aceto-2-hydroxybutanoate <-> (R)-3-Hydroxy-3-methyl-2-oxopentanoate  (cytosol)
   Genes: peg.4646

6. (R)-2,3-Dihydroxy-3-methylpentanoate:NADP+ oxidoreductase, EC 1.1.1.86
   NADP + 2,3-Dihydroxy-3-methylvalerate <-> NADPH + H+ + (R)-3-Hydroxy-3-methyl-2-oxopentanoate  (cytosol)
   Genes: peg.4646

7. (R)-2,3-Dihydroxy-3-methylbutanoate:NADP+ oxidoreductase, EC 1.1.1.86
   NADP + 2,3-Dihydroxy-isovalerate <-> NADPH + H+ + 2-Oxo-3-hydroxyisovalerate  (cytosol)
   Genes: peg.4646

8. 2-Acetolactate methylmutase, EC 5.4.99.3
   ALCTT <-> 2-Oxo-3-hydroxyisovalerate  (cytosol)
   Genes: peg.4646

9. 2,3-Dihydroxy-3-methylbutanoate hydro-lyase, EC 4.2.1.9
   2,3-Dihydroxy-isovalerate -> H2O + 3-Methyl-2-oxobutanoate  (cytosol)
   Genes: peg.5146

10. 3-Carboxy-3-hydroxy-4-methylpentanoate 3-methyl-2-oxobutanoate-lyase, EC 2.3.3.13
   H2O + Acetyl-CoA + 3-Methyl-2-oxobutanoate -> CoA + H+ + 2-Isopropylmalate  (cytosol)
   Genes: peg.1017

11. 2-Isopropylmalate hydro-lyase, EC 4.2.1.33
   2-Isopropylmalate <-> H2O + 2-Isopropylmaleate  (cytosol)
   Genes: peg.1505 and peg.1506

12. 3-Isopropylmalate hydro-lyase, EC 4.2.1.33
   3-Isopropylmalate <-> H2O + 2-Isopropylmaleate  (cytosol)
   Genes: peg.1505 and peg.1506

13. L-Valine:NAD+ oxidoreductase(deaminating), EC 1.4.1.9
   H2O + NAD + L-Valine <-> NADH + NH3 + H+ + 3-Methyl-2-oxobutanoate  (cytosol)
   Genes: peg.4571

14. (R)-2,3-Dihydroxy-3-methylpentanoate hydro-lyase, EC 4.2.1.9
   2,3-Dihydroxy-3-methylvalerate -> H2O + 3MOP  (cytosol)
   Genes: peg.5146

15. 3-Isopropylmalate:NAD+ oxidoreductase, EC 1.1.1.85
   NAD + 3-Isopropylmalate <-> NADH + H+ + 2-isopropyl-3-oxosuccinate  (cytosol)
   Genes: peg.1508

Genes: peg.1505, peg.1506, peg.1017, peg.4646, peg.4571, peg.2473, peg.2820, peg.5168, peg.5146, peg.4647, peg.4648, peg.1508